Transport, ER to Golgi in Yarrowia lipolytica
Subsystem of Genome-scale model of Yarrowia lipolytica W29 (yhong075-sketch/iyali26_gem), a genome-scale metabolic model of Yarrowia lipolytica. It holds 40 reactions.

reaction | equation | compartment | EC | gene rule | PMID
ceramide-2' (sphinganine:n-C24:0OH) transport | ceramide-2'-(C24) [endoplasmic reticulum] <-> ceramide-2'-(C24) [Golgi apparatus] | several | - | - | -
ceramide-2' (sphinganine:n-C26:0OH) transport | ceramide-2'-(C26) [endoplasmic reticulum] <-> ceramide-2'-(C26) [Golgi apparatus] | several | - | - | -
ceramide-3 (Phytosphingosine:n-C24:0OH) transport | ceramide-3-(C24) [endoplasmic reticulum] <-> ceramide-3-(C24) [Golgi apparatus] | several | - | - | -
ceramide-3 (Phytosphingosine:n-C26:0OH) transport | ceramide-3-(C26) [endoplasmic reticulum] <-> ceramide-3-(C26) [Golgi apparatus] | several | - | - | -
ceramide transport | ceramide-1-(C24) [Golgi apparatus] <-> ceramide-1-(C24) [endoplasmic reticulum] | several | - | - | -
ceramide transport | ceramide-2-(C24) [Golgi apparatus] <-> ceramide-2-(C24) [endoplasmic reticulum] | several | - | - | -
ceramide transport | ceramide-4-(C24) [Golgi apparatus] <-> ceramide-4-(C24) [endoplasmic reticulum] | several | - | - | -
ceramide transport | ceramide-1-(C26) [Golgi apparatus] <-> ceramide-1-(C26) [endoplasmic reticulum] | several | - | - | -
ceramide transport | ceramide-2-(C26) [Golgi apparatus] <-> ceramide-2-(C26) [endoplasmic reticulum] | several | - | - | -
ceramide transport | ceramide-4-(C26) [Golgi apparatus] <-> ceramide-4-(C26) [endoplasmic reticulum] | several | - | - | -
IPC transport | inositol-P-ceramide A (C24) [Golgi apparatus] <-> inositol-P-ceramide A (C24) [endoplasmic reticulum] | several | - | - | -
IPC transport | inositol-P-ceramide B (C24) [Golgi apparatus] <-> inositol-P-ceramide B (C24) [endoplasmic reticulum] | several | - | - | -
IPC transport | inositol-P-ceramide B' (C24) [Golgi apparatus] <-> inositol-P-ceramide B' (C24) [endoplasmic reticulum] | several | - | - | -
IPC transport | inositol-P-ceramide C (C24) [Golgi apparatus] <-> inositol-P-ceramide C (C24) [endoplasmic reticulum] | several | - | - | -
IPC transport | inositol-P-ceramide D (C24) [Golgi apparatus] <-> inositol-P-ceramide D (C24) [endoplasmic reticulum] | several | - | - | -
IPC transport | inositol-P-ceramide A (C26) [Golgi apparatus] <-> inositol-P-ceramide A (C26) [endoplasmic reticulum] | several | - | - | -
IPC transport | inositol-P-ceramide B (C26) [Golgi apparatus] <-> inositol-P-ceramide B (C26) [endoplasmic reticulum] | several | - | - | -
IPC transport | inositol-P-ceramide B' (C26) [Golgi apparatus] <-> inositol-P-ceramide B' (C26) [endoplasmic reticulum] | several | - | - | -
IPC transport | inositol-P-ceramide C (C26) [Golgi apparatus] <-> inositol-P-ceramide C (C26) [endoplasmic reticulum] | several | - | - | -
IPC transport | inositol-P-ceramide D (C26) [Golgi apparatus] <-> inositol-P-ceramide D (C26) [endoplasmic reticulum] | several | - | - | -
M(IP)2C transport | inositol phosphomannosylinositol phosphoceramide A (C24) [Golgi apparatus] <-> inositol phosphomannosylinositol phosphoceramide A (C24) [endoplasmic reticulum] | several | - | - | -
M(IP)2C transport | inositol phosphomannosylinositol phosphoceramide B (C24) [Golgi apparatus] <-> inositol phosphomannosylinositol phosphoceramide B (C24) [endoplasmic reticulum] | several | - | - | -
M(IP)2C transport | inositol phosphomannosylinositol phosphoceramide B' (C24) [Golgi apparatus] <-> inositol phosphomannosylinositol phosphoceramide B' (C24) [endoplasmic reticulum] | several | - | - | -
M(IP)2C transport | inositol phosphomannosylinositol phosphoceramide C (C24) [Golgi apparatus] <-> inositol phosphomannosylinositol phosphoceramide C (C24) [endoplasmic reticulum] | several | - | - | -
M(IP)2C transport | inositol phosphomannosylinositol phosphoceramide D (C24) [Golgi apparatus] <-> inositol phosphomannosylinositol phosphoceramide D (C24) [endoplasmic reticulum] | several | - | - | -
M(IP)2C transport | inositol phosphomannosylinositol phosphoceramide A (C26) [Golgi apparatus] <-> inositol phosphomannosylinositol phosphoceramide A (C26) [endoplasmic reticulum] | several | - | - | -
M(IP)2C transport | inositol phosphomannosylinositol phosphoceramide B (C26) [Golgi apparatus] <-> inositol phosphomannosylinositol phosphoceramide B (C26) [endoplasmic reticulum] | several | - | - | -
M(IP)2C transport | inositol phosphomannosylinositol phosphoceramide B' (C26) [Golgi apparatus] <-> inositol phosphomannosylinositol phosphoceramide B' (C26) [endoplasmic reticulum] | several | - | - | -
M(IP)2C transport | inositol phosphomannosylinositol phosphoceramide C (C26) [Golgi apparatus] <-> inositol phosphomannosylinositol phosphoceramide C (C26) [endoplasmic reticulum] | several | - | - | -
M(IP)2C transport | inositol phosphomannosylinositol phosphoceramide D (C26) [Golgi apparatus] <-> inositol phosphomannosylinositol phosphoceramide D (C26) [endoplasmic reticulum] | several | - | - | -
MIPC transport | mannosylinositol phosphorylceramide A (C24) [Golgi apparatus] <-> mannosylinositol phosphorylceramide A (C24) [endoplasmic reticulum] | several | - | - | -
MIPC transport | mannosylinositol phosphorylceramide B (C24) [Golgi apparatus] <-> mannosylinositol phosphorylceramide B (C24) [endoplasmic reticulum] | several | - | - | -
MIPC transport | mannosylinositol phosphorylceramide B' (C24) [Golgi apparatus] <-> mannosylinositol phosphorylceramide B' (C24) [endoplasmic reticulum] | several | - | - | -
MIPC transport | mannosylinositol phosphorylceramide C (C24) [Golgi apparatus] <-> mannosylinositol phosphorylceramide C (C24) [endoplasmic reticulum] | several | - | - | -
MIPC transport | mannosylinositol phosphorylceramide D (C24) [Golgi apparatus] <-> mannosylinositol phosphorylceramide D (C24) [endoplasmic reticulum] | several | - | - | -
MIPC transport | mannosylinositol phosphorylceramide A (C26) [Golgi apparatus] <-> mannosylinositol phosphorylceramide A (C26) [endoplasmic reticulum] | several | - | - | -
MIPC transport | mannosylinositol phosphorylceramide B (C26) [Golgi apparatus] <-> mannosylinositol phosphorylceramide B (C26) [endoplasmic reticulum] | several | - | - | -
MIPC transport | mannosylinositol phosphorylceramide B' (C26) [Golgi apparatus] <-> mannosylinositol phosphorylceramide B' (C26) [endoplasmic reticulum] | several | - | - | -
MIPC transport | mannosylinositol phosphorylceramide C (C26) [Golgi apparatus] <-> mannosylinositol phosphorylceramide C (C26) [endoplasmic reticulum] | several | - | - | -
MIPC transport | mannosylinositol phosphorylceramide D (C26) [Golgi apparatus] <-> mannosylinositol phosphorylceramide D (C26) [endoplasmic reticulum] | several | - | - | -